De Novo Triacylglycerol Biosynthesis TG(20:2(11Z,14Z)/16:1(9Z)/22:5(7Z,10Z,13Z,16Z,19Z)) (SMP0034566, PW035468)

Organism: Homo sapiens
Category: Metabolite Pathway / Metabolic

Summary:
A triglyceride (TG, triacylglycerol, TAG, or triacylglyceride) is an ester derived from glycerol and three fatty acids. Triglycerides are the main constituents of body fat in humans and other animals, as well as vegetable fat. They are also present in the blood to enable the bidirectional transference of adipose fat and blood glucose from the liver, and are a major component of human skin oils. (Wikipedia) De novo biosynthesis of triglycerides is also known as the phosphatidic acid pathway, and it is mainly associated with the liver and adipose tissue. All membrane-localized enzymes are coloured dark green in the image. First, dihydroxyacetone phosphate (or glycerone phosphate) from glycolysis is used by the cytosolic enzyme glycerol-3-phosphate dehydrogenase [NAD(+)] to synthesize sn-glycerol 3-phosphate. Second, the mitochondrial outer membrane enzyme glycerol-3-phosphate acyltransferase esterifies an acyl-group to the sn-1 position of sn-glycerol 3-phosphate to form 1-acyl-sn-glycerol 3-phosphate (lysophosphatidic acid or LPA). The next three steps are localized to the endoplasmic reticulum membrane. The enzyme 1-acyl-sn-glycerol-3-phosphate acyltransferase converts LPA into phosphatidic acid (1,2-diacyl-sn-glycerol 3-phosphate) by esterifying an acyl-group to the sn-2 position of the glycerol backbone. Next, magnesium-dependent phosphatidate phosphatase catalyzes the conversion of phosphatidic acid into diacylglycerol. Last, the enzyme diacylglycerol O-acyltransferase synthesizes triacylglycerol from diacylglycerol and a fatty acyl-CoA.

Reactions and transport:
1. NADH + Dihydroxyacetone phosphate + Hydrogen Ion => NAD + Glycerol 3-phosphate; enzyme: Glycerol-3-phosphate dehydrogenase [NAD(+)], cytoplasmic (GPD1)
2. Eicosadienoyl-CoA + Glycerol 3-phosphate => Coenzyme A + LPA(20:2(11Z,14Z)/0:0); enzyme: Glycerol-3-phosphate acyltransferase 1, mitochondrial (GPAM)
3. Palmitoleyl-CoA + LPA(20:2(11Z,14Z)/0:0) => Coenzyme A + PA(20:2(11Z,14Z)/16:1(9Z)); enzyme: 1-acyl-sn-glycerol-3-phosphate acyltransferase alpha (AGPAT1)
4. Water + PA(20:2(11Z,14Z)/16:1(9Z)) => DG(20:2(11Z,14Z)/16:1(9Z)/0:0) + Phosphate; enzyme: Phosphatidate phosphatase LPIN1 (LPIN1)
5. Clupanodonoyl-CoA + DG(20:2(11Z,14Z)/16:1(9Z)/0:0) => Coenzyme A + TG(20:2(11Z,14Z)/16:1(9Z)/22:5(7Z,10Z,13Z,16Z,19Z)); enzyme: Diacylglycerol O-acyltransferase 1 (DGAT1)

Linked pathways:
Glycolysis via Dihydroxyacetone phosphate

Proteins:
Glycerol-3-phosphate acyltransferase 1, mitochondrial (GPAM, Q9HCL2); Glycerol-3-phosphate dehydrogenase [NAD(+)], cytoplasmic (GPD1, P21695); 1-acyl-sn-glycerol-3-phosphate acyltransferase alpha (AGPAT1, Q99943); Diacylglycerol O-acyltransferase 1 (DGAT1, O75907); Phosphatidate phosphatase LPIN1 (LPIN1, Q14693)

Metabolites:
Clupanodonoyl-CoA; Coenzyme A; DG(20:2(11Z,14Z)/16:1(9Z)/0:0); Dihydroxyacetone phosphate; Eicosadienoyl-CoA; Glycerol 3-phosphate; Hydrogen Ion; LPA(20:2(11Z,14Z)/0:0); NAD; NADH; PA(20:2(11Z,14Z)/16:1(9Z)); Palmitoleyl-CoA; Phosphate; TG(20:2(11Z,14Z)/16:1(9Z)/22:5(7Z,10Z,13Z,16Z,19Z)); Water

References:
PMID 18238778, PMID 21873652, PMID 16214399, PMID 8944226, PMID 24549054, PMID 7772607, PMID 14702039, PMID 17974005